Valine, leucine, and isoleucine metabolism in Bacteroides dorei DSM 17855
Subsystem of AGORA 1.03 Bacteroides dorei DSM 17855, a genome-scale metabolic model of Bacteroides dorei DSM 17855. It holds 24 reactions and 13 genes.

reaction | equation | compartment | EC | gene rule | PMID
DHAD1: dihydroxy-acid dehydratase (2,3-dihydroxy-3-methylbutanoate) | (R)-2,3-Dihydroxy-3-methylbutanoate => 3-methyl-2-oxobutanoate + H2O | cytosol | 4.2.1.9 | 483217.6.peg.3777 | -
3MOBS: 3-methyl-2-oxobutanoate synthase | 3-Carboxy-3-hydroxy-4-methylpentanoate + CoA + H+ <=> 3-methyl-2-oxobutanoate + Acetyl-CoA + H2O | cytosol | - | 483217.6.peg.2943 | -
VALTA: Valine Transaminase | 2-Oxoglutarate + L-valine <=> 3-methyl-2-oxobutanoate + L-glutamate(1-) | cytosol | 2.6.1.42, 2.6.1.6 | 483217.6.peg.170 | -
ILETA: Isoleucine Transaminase | 2-Oxoglutarate + L-isoleucine <=> 3-methyl-2-oxopentanoate + L-glutamate(1-) | cytosol | 2.6.1.42 | 483217.6.peg.170 | -
LEUTA: Leucine Transaminase | 2-Oxoglutarate + L-leucine <=> 4-methyl-2-oxopentanoate + L-glutamate(1-) | cytosol | 2.6.1.42, 2.6.1.6, 2.6.1.67 | 483217.6.peg.170 | -
CITRAMALS: citramalate synthase | Acetyl-CoA + H2O + pyruvate => (R)-2-Methylmalate + CoA + H+ | cytosol | - | 483217.6.peg.2946 | -
IPMDr: 3-isopropylmalate dehydrogenase (EC 1.1.1.85) | 3-Carboxy-2-hydroxy-4-methylpentanoate + NAD+ <=> 3-Carboxy-4-methyl-2-oxopentanoate + H+ + NADH | cytosol | - | 483217.6.peg.2947 | -
OMCDC: 2-Oxo-4-methyl-3-carboxypentanoate decarboxylation | 3-Carboxy-4-methyl-2-oxopentanoate + H+ => 4-methyl-2-oxopentanoate + CO2 | cytosol | 1.1.1.85 | - | -
IPPMIa: 3-isopropylmalate dehydratase | 3-Carboxy-2-hydroxy-4-methylpentanoate <=> 2-Isopropylmaleate + H2O | cytosol | 4.2.1.33 | 483217.6.peg.2944 and 483217.6.peg.2945 | -
IPPMIb: 2-isopropylmalate hydratase | 2-Isopropylmaleate + H2O <=> 3-Carboxy-3-hydroxy-4-methylpentanoate | cytosol | 4.2.1.33 | 483217.6.peg.2944 and 483217.6.peg.2945 | -
KARA1: ketol-acid reductoisomerase (2,3-dihydroxy-3-methylbutanoate) | (R)-2,3-Dihydroxy-3-methylbutanoate + NADP+ <=> (S)-2-Acetolactate + H+ + NADPH | cytosol | 1.1.1.383, 1.1.1.86 | 483217.6.peg.3781 | -
ACLS_b: 2-Acetolactate pyruvate-lyase (carboxylating) | (S)-2-Acetolactate + Thiamine diphosphate <=> Hydroxy ethyl Thiamin diphosphate + pyruvate | cytosol | 2.2.1.6 | 483217.6.peg.3778 and 483217.6.peg.3779 | -
ACHBPL: (S)-2-Aceto-2-hydroxybutanoate pyruvate-lyase (carboxylating) | 2-Oxobutanoate + Hydroxy ethyl Thiamin diphosphate <=> (S)-2-Aceto-2-hydroxybutanoate + Thiamine diphosphate | cytosol | - | 483217.6.peg.3778 and 483217.6.peg.3779 | -
2AHBUTI: (S)-2-Aceto-2-hydroxybutanoate isomerase | (S)-2-Aceto-2-hydroxybutanoate <=> (R)-3-Hydroxy-3-methyl-2-oxopentanoate | cytosol | - | 483217.6.peg.3781 | -
23DHMPO: (R)-2,3-Dihydroxy-3-methylpentanoate:NADP+ oxidoreductase | (R)-2,3-Dihydroxy-3-methylpentanoate + NADP+ <=> (R)-3-Hydroxy-3-methyl-2-oxopentanoate + H+ + NADPH | cytosol | - | 483217.6.peg.3781 | -
KARA2: ketol-acid reductoisomerase (2-Acetolactate) | (S)-2-Aceto-2-hydroxybutanoate + H+ + NADPH <=> (R)-2,3-Dihydroxy-3-methylpentanoate + NADP+ | cytosol | 1.1.1.86 | 483217.6.peg.3781 | -
DHAD2: Dihydroxy-acid dehydratase (2,3-dihydroxy-3-methylpentanoate) | (R)-2,3-Dihydroxy-3-methylpentanoate => 3-methyl-2-oxopentanoate + H2O | cytosol | 4.2.1.9 | 483217.6.peg.3777 | -
ACLS_a: pyruvatethiamin diphosphate acetaldehydetransferase | H+ + pyruvate + Thiamine diphosphate => CO2 + Hydroxy ethyl Thiamin diphosphate | cytosol | - | 483217.6.peg.3778 and 483217.6.peg.3779 | -
LPAMS: Lipoamide synthase | S-Acetyldihydrolipoamide + Thiamine diphosphate => Hydroxy ethyl Thiamin diphosphate + lipoamide | cytosol | - | - | -
ALACI: (S)-2-Acetolactate isomerase | (S)-2-Acetolactate <=> 2-Oxo-3-hydroxyisovalerate | cytosol | - | 483217.6.peg.3781 | -
KARA3: ketol-acid reductoisomerase (2,3-dihydroxy-3-methylbutanoate) | (R)-2,3-Dihydroxy-3-methylbutanoate + NADP+ <=> 2-Oxo-3-hydroxyisovalerate + H+ + NADPH | cytosol | - | 483217.6.peg.3781 | -
LEUO: Leucine oxidation by gut bacteria | 2 H2O + 3 L-leucine => CO2 + 2 Isocaproate + Isovalerate, 3-Methylbutanoate + 3 Ammonium | cytosol | - | - | -
MMCD: Methylmalonyl Coenzyme A Decarboxylase | H+ + (S)-methylmalonyl-CoA(5-) => CO2 + Propanoyl-CoA | cytosol | 4.1.1.41, 4.1.1.9 | (483217.6.peg.3711 and 483217.6.peg.3715) or 483217.6.peg.3783 | -
VALO: Valine oxidation by gut bacteria | 4 H2O + 5 L-valine => CO2 + H+ + 6 Isobutyrate, 2-Methylpropanoate + 5 Ammonium | cytosol | - | - | -